Transport, Inner Membrane in an organism or community that the file does not name (part 1 of 2)
Subsystem of 141 (SBRG/bigg_models), a genome-scale metabolic model of an organism or community that the file does not name. It holds 325 reactions and 231 genes.

1. 1,2 diacylglycerol transport via flipping (periplasm to cytoplasm, n-C12:0) (12DGR120tipp)
   1,2-Diacyl-sn-glycerol (didodecanoyl, n-C12:0) [periplasm] => 1,2-Diacyl-sn-glycerol (didodecanoyl, n-C12:0) [cytosol]

2. 1,2 diacylglycerol transport via flipping (periplasm to cytoplasm, n-C14:0) (12DGR140tipp)
   1,2-Diacyl-sn-glycerol (ditetradecanoyl, n-C14:0) [periplasm] => 1,2-Diacyl-sn-glycerol (ditetradecanoyl, n-C14:0) [cytosol]

3. 1,2 diacylglycerol transport via flipping (periplasm to cytoplasm, n-C14:1) (12DGR141tipp)
   1,2-Diacyl-sn-glycerol (ditetradec-7-enoyl, n-C14:1) [periplasm] => 1,2-Diacyl-sn-glycerol (ditetradec-7-enoyl, n-C14:1) [cytosol]

4. 1,2 diacylglycerol transport via flipping (periplasm to cytoplasm, n-C16:0) (12DGR160tipp)
   1,2-Diacyl-sn-glycerol (dihexadecanoyl, n-C16:0) [periplasm] => 1,2-Diacyl-sn-glycerol (dihexadecanoyl, n-C16:0) [cytosol]

5. 1,2 diacylglycerol transport via flipping (periplasm to cytoplasm, n-C16:1) (12DGR161tipp)
   1,2-Diacyl-sn-glycerol (dihexadec-9-enoyl, n-C16:1) [periplasm] => 1,2-Diacyl-sn-glycerol (dihexadec-9-enoyl, n-C16:1) [cytosol]

6. 1,2 diacylglycerol transport via flipping (periplasm to cytoplasm, n-C18:0) (12DGR180tipp)
   1,2-Diacyl-sn-glycerol (dioctadecanoyl, n-C18:0) [periplasm] => 1,2-Diacyl-sn-glycerol (dioctadecanoyl, n-C18:0) [cytosol]

7. 1,2 diacylglycerol transport via flipping (periplasm to cytoplasm, n-C18:1) (12DGR181tipp)
   1,2-Diacyl-sn-glycerol (dioctadec-11-enoyl, n-C18:1) [periplasm] => 1,2-Diacyl-sn-glycerol (dioctadec-11-enoyl, n-C18:1) [cytosol]

8. (R)-Propane-1,2-diol facilitated transport (periplasm) (12PPDRtpp)
   (R)-Propane-1,2-diol [periplasm] <=> (R)-Propane-1,2-diol [cytosol]

9. (S)-Propane-1,2-diol facilitated transport (periplasm) (12PPDStpp)
   (S)-Propane-1,2-diol [periplasm] <=> (S)-Propane-1,2-diol [cytosol]

10. 1,4-alpha-D-glucan transport via ABC system (periplasm) (14GLUCANabcpp)
   1,4-alpha-D-glucan [periplasm] + H2O [cytosol] + ATP [cytosol] => Phosphate [cytosol] + ADP [cytosol] + H+ [cytosol] + 1,4-alpha-D-glucan [cytosol]
   Genes: ECOK1_4520 and ECOK1_4519 and ECOK1_4518 and ECOK1_4521

11. 2,3-diaminopropionate transport in via proton symport (23DAPPAt2pp)
   H+ [periplasm] + 2,3-diaminopropionate [periplasm] => 2,3-diaminopropionate [cytosol] + H+ [cytosol]

12. 2-Acyl-sn-glycero-3-phosphatidate (n-C12:0) transporter via facilitated diffusion (periplasm) (2AGPA120tipp)
   2-dodecanoyl-sn-glycerol 3-phosphate [periplasm] => 2-dodecanoyl-sn-glycerol 3-phosphate [cytosol]
   Genes: ECOK1_3239

13. 2-Acyl-sn-glycero-3-phosphatidate (n-C14:0) transporter via facilitated diffusion (periplasm) (2AGPA140tipp)
   2-tetradecanoyl-sn-glycerol 3-phosphate [periplasm] => 2-tetradecanoyl-sn-glycerol 3-phosphate [cytosol]
   Genes: ECOK1_3239

14. 2-Acyl-sn-glycero-3-phosphatidate (n-C14:1) transporter via facilitated diffusion (periplasm) (2AGPA141tipp)
   2-tetradec-7-enoyl-sn-glycerol 3-phosphate [periplasm] => 2-tetradec-7-enoyl-sn-glycerol 3-phosphate [cytosol]
   Genes: ECOK1_3239

15. 2-Acyl-sn-glycero-3-phosphatidate (n-C16:0) transporter via facilitated diffusion (periplasm) (2AGPA160tipp)
   2-hexadecanoyl-sn-glycerol 3-phosphate [periplasm] => 2-hexadecanoyl-sn-glycerol 3-phosphate [cytosol]
   Genes: ECOK1_3239

16. 2-Acyl-sn-glycero-3-phosphatidate (n-C16:1) transporter via facilitated diffusion (periplasm) (2AGPA161tipp)
   2-hexadec-9-enoyl-sn-glycerol 3-phosphate [periplasm] => 2-hexadec-9-enoyl-sn-glycerol 3-phosphate [cytosol]
   Genes: ECOK1_3239

17. 2-Acyl-sn-glycero-3-phosphatidate (n-C18:0) transporter via facilitated diffusion (periplasm) (2AGPA180tipp)
   2-octadecanoyl-sn-glycerol 3-phosphate [periplasm] => 2-octadecanoyl-sn-glycerol 3-phosphate [cytosol]
   Genes: ECOK1_3239

18. 2-Acyl-sn-glycero-3-phosphatidate (n-C18:1) transporter via facilitated diffusion (periplasm) (2AGPA181tipp)
   2-octadec-11-enoyl-sn-glycerol 3-phosphate [periplasm] => 2-octadec-11-enoyl-sn-glycerol 3-phosphate [cytosol]
   Genes: ECOK1_3239

19. 2-Acyl-sn-glycero-3-phosphoethanolamine (n-C12:0) transporter via facilitated diffusion (periplasm) (2AGPE120tipp)
   2-Acyl-sn-glycero-3-phosphoethanolamine (n-C12:0) [periplasm] => 2-Acyl-sn-glycero-3-phosphoethanolamine (n-C12:0) [cytosol]
   Genes: ECOK1_3239

20. 2-Acyl-sn-glycero-3-phosphoethanolamine (n-C14:0) transporter via facilitated diffusion (periplasm) (2AGPE140tipp)
   2-Acyl-sn-glycero-3-phosphoethanolamine (n-C14:0) [periplasm] => 2-Acyl-sn-glycero-3-phosphoethanolamine (n-C14:0) [cytosol]
   Genes: ECOK1_3239

21. 2-Acyl-sn-glycero-3-phosphoethanolamine (n-C14:1) transporter via facilitated diffusion (periplasm) (2AGPE141tipp)
   2-Acyl-sn-glycero-3-phosphoethanolamine (n-C14:1) [periplasm] => 2-Acyl-sn-glycero-3-phosphoethanolamine (n-C14:1) [cytosol]
   Genes: ECOK1_3239

22. 2-Acyl-sn-glycero-3-phosphoethanolamine (n-C16:0) transporter via facilitated diffusion (periplasm) (2AGPE160tipp)
   2-Acyl-sn-glycero-3-phosphoethanolamine (n-C16:0) [periplasm] => 2-Acyl-sn-glycero-3-phosphoethanolamine (n-C16:0) [cytosol]
   Genes: ECOK1_3239

23. 2-Acyl-sn-glycero-3-phosphoethanolamine (n-C16:1) transporter via facilitated diffusion (periplasm) (2AGPE161tipp)
   2-Acyl-sn-glycero-3-phosphoethanolamine (n-C16:1) [periplasm] => 2-Acyl-sn-glycero-3-phosphoethanolamine (n-C16:1) [cytosol]
   Genes: ECOK1_3239

24. 2-Acyl-sn-glycero-3-phosphoethanolamine (n-C18:0) transporter via facilitated diffusion (periplasm) (2AGPE180tipp)
   2-Acyl-sn-glycero-3-phosphoethanolamine (n-C18:0) [periplasm] => 2-Acyl-sn-glycero-3-phosphoethanolamine (n-C18:0) [cytosol]
   Genes: ECOK1_3239

25. 2-Acyl-sn-glycero-3-phosphoethanolamine (n-C18:1) transporter via facilitated diffusion (periplasm) (2AGPE181tipp)
   2-Acyl-sn-glycero-3-phosphoethanolamine (n-C18:1) [periplasm] => 2-Acyl-sn-glycero-3-phosphoethanolamine (n-C18:1) [cytosol]
   Genes: ECOK1_3239

26. 2-Acyl-sn-glycero-3-phosphoglycerol (n-C12:0) transporter via facilitated diffusion (periplasm) (2AGPG120tipp)
   2-Acyl-sn-glycero-3-phosphoglycerol (n-C12:0) [periplasm] => 2-Acyl-sn-glycero-3-phosphoglycerol (n-C12:0) [cytosol]
   Genes: ECOK1_3239

27. 2-Acyl-sn-glycero-3-phosphoglycerol (n-C14:0) transporter via facilitated diffusion (periplasm) (2AGPG140tipp)
   2-Acyl-sn-glycero-3-phosphoglycerol (n-C14:0) [periplasm] => 2-Acyl-sn-glycero-3-phosphoglycerol (n-C14:0) [cytosol]
   Genes: ECOK1_3239

28. 2-Acyl-sn-glycero-3-phosphoglycerol (n-C14:1) transporter via facilitated diffusion (periplasm) (2AGPG141tipp)
   2-Acyl-sn-glycero-3-phosphoglycerol (n-C14:1) [periplasm] => 2-Acyl-sn-glycero-3-phosphoglycerol (n-C14:1) [cytosol]
   Genes: ECOK1_3239

29. 2-Acyl-sn-glycero-3-phosphoglycerol (n-C16:0) transporter via facilitated diffusion (periplasm) (2AGPG160tipp)
   2-Acyl-sn-glycero-3-phosphoglycerol (n-C16:0) [periplasm] => 2-Acyl-sn-glycero-3-phosphoglycerol (n-C16:0) [cytosol]
   Genes: ECOK1_3239

30. 2-Acyl-sn-glycero-3-phosphoglycerol (n-C16:1) transporter via facilitated diffusion (periplasm) (2AGPG161tipp)
   2-Acyl-sn-glycero-3-phosphoglycerol (n-C16:1) [periplasm] => 2-Acyl-sn-glycero-3-phosphoglycerol (n-C16:1) [cytosol]
   Genes: ECOK1_3239

31. 2-Acyl-sn-glycero-3-phosphoglycerol (n-C18:0) transporter via facilitated diffusion (periplasm) (2AGPG180tipp)
   2-Acyl-sn-glycero-3-phosphoglycerol (n-C18:0) [periplasm] => 2-Acyl-sn-glycero-3-phosphoglycerol (n-C18:0) [cytosol]
   Genes: ECOK1_3239

32. 2-Acyl-sn-glycero-3-phosphoglycerol (n-C18:1) transporter via facilitated diffusion (periplasm) (2AGPG181tipp)
   2-Acyl-sn-glycero-3-phosphoglycerol (n-C18:1) [periplasm] => 2-Acyl-sn-glycero-3-phosphoglycerol (n-C18:1) [cytosol]
   Genes: ECOK1_3239

33. 3-hydroxypropionate transport via proton symport (periplasm) (3HPPtpp)
   3-Hydroxypropanoate [cytosol] + H+ [cytosol] => H+ [periplasm] + 3-Hydroxypropanoate [periplasm]

34. 5-Dehydro-D-gluconate transport via proton symport, reversible (periplasm) (5DGLCNt2rpp)
   5-Dehydro-D-gluconate [periplasm] + H+ [periplasm] <=> 5-Dehydro-D-gluconate [cytosol] + H+ [cytosol]
   Genes: ECOK1_4782

35. 5-Methylthio-D-ribose transport via proton symport (periplasm) (5MTRtpp)
   5-Methylthio-D-ribose [cytosol] + H+ [cytosol] => 5-Methylthio-D-ribose [periplasm] + H+ [periplasm]

36. Acetoacetate transport via proton symport  (periplasm) (ACACt2pp)
   H+ [periplasm] + Acetoacetate [periplasm] <=> H+ [cytosol] + Acetoacetate [cytosol]
   Genes: ECOK1_2458

37. Acetaldehyde reversible transport (periplasm) (ACALDtpp)
   Acetaldehyde [periplasm] <=> Acetaldehyde [cytosol]
   Genes: none (spontaneous)

38. N-Acetyl-D-glucosamine transport via PEP:Pyr PTS  (periplasm) (ACGAptspp)
   Phosphoenolpyruvate [cytosol] + N-Acetyl-D-glucosamine [periplasm] => N-Acetyl-D-glucosamine 6-phosphate [cytosol] + Pyruvate [cytosol]
   Genes: (ECOK1_2734 and ECOK1_1208 and ECOK1_2732 and ECOK1_2733) or (ECOK1_0680 and ECOK1_2732 and ECOK1_2733)

39. Pyruvate reversible transport via proton symport (periplasm) (PYRt2rpp)
   H+ [periplasm] + Pyruvate [periplasm] <=> Pyruvate [cytosol] + H+ [cytosol]

40. N-acetyl-D-mannosamine transport via PTS  (periplasm) (ACMANAptspp)
   Phosphoenolpyruvate [cytosol] + N-Acetyl-D-mannosamine [periplasm] => Pyruvate [cytosol] + N-Acetyl-D-mannosamine 6-phosphate [cytosol]
   Genes: ECOK1_1934 and ECOK1_1935 and ECOK1_1936 and ECOK1_2732 and ECOK1_2733

41. N-acetylmuramate transport via PEP:Pyr PTS (periplasm) (ACMUMptspp)
   N-Acetylmuramate [periplasm] + Phosphoenolpyruvate [cytosol] => Pyruvate [cytosol] + N-acetylmuramate 6-phosphate [cytosol]
   Genes: ECOK1_2734 and ECOK1_2744 and ECOK1_2732 and ECOK1_2733

42. N-acetylneuraminate proton symport (periplasm) (ACNAMt2pp)
   H+ [periplasm] + N-Acetylneuraminate [periplasm] => H+ [cytosol] + N-Acetylneuraminate [cytosol]
   Genes: ECOK1_3638

43. O-Acetyl-L-serine export via facilitated transport (ACSERtpp)
   O-Acetyl-L-serine [cytosol] => O-Acetyl-L-serine [periplasm]
   Genes: ECOK1_2922 or ECOK1_1687

44. Acetate reversible transport via proton symport (periplasm) (ACt2rpp)
   H+ [periplasm] + Acetate [periplasm] <=> H+ [cytosol] + Acetate [cytosol]

45. Na+/Acetate symport (periplasm) (ACt4pp)
   Acetate [periplasm] + Sodium [periplasm] => Acetate [cytosol] + Sodium [cytosol]
   Genes: ECOK1_4572

46. Adenine transport via proton symport (reversible) (periplasm) (ADEt2rpp)
   H+ [periplasm] + Adenine [periplasm] <=> H+ [cytosol] + Adenine [cytosol]
   Genes: ECOK1_4096 or ECOK1_4117

47. Adenosine transport in via proton symport (periplasm) (ADNt2pp)
   Adenosine [periplasm] + H+ [periplasm] => Adenosine [cytosol] + H+ [cytosol]
   Genes: ECOK1_3353 or ECOK1_2708

48. ADNt2rpp
   H+ [periplasm] + Adenosine [periplasm] <=> Adenosine [cytosol] + H+ [cytosol]
   Genes: ECOK1_2722

49. Adenosylcobalamin transport via ABC system (periplasm) (ADOCBLabcpp)
   Adenosylcobalamin [periplasm] + ATP [cytosol] + H2O [cytosol] => Phosphate [cytosol] + ADP [cytosol] + H+ [cytosol] + Adenosylcobalamin [cytosol]
   Genes: ECOK1_1831 and ECOK1_1829 and ECOK1_0161

50. 2-oxoglutarate reversible transport via symport (periplasm) (AKGt2rpp)
   2-Oxoglutarate [periplasm] + H+ [periplasm] <=> 2-Oxoglutarate [cytosol] + H+ [cytosol]
   Genes: ECOK1_2930

51. D-alanyl-D-alanine (DalaDala) transport via ABC system (periplasm) (ALAALAabcpp)
   D-Alanyl-D-alanine [periplasm] + ATP [cytosol] + H2O [cytosol] => H+ [cytosol] + ADP [cytosol] + Phosphate [cytosol] + D-Alanyl-D-alanine [cytosol]
   Genes: ECOK1_3990 and ECOK1_3989 and ECOK1_3988 and ECOK1_3987 and ECOK1_3986

52. L-alanine transport via ABC system (periplasm) (ALAabcpp)
   L-Alanine [periplasm] + H2O [cytosol] + ATP [cytosol] => L-Alanine [cytosol] + Phosphate [cytosol] + H+ [cytosol] + ADP [cytosol]
   Genes: ECOK1_3876 and ECOK1_3877 and ECOK1_3879 and ECOK1_3883 and ECOK1_3878

53. ALAt2rpp
   L-Alanine [periplasm] + H+ [periplasm] <=> H+ [cytosol] + L-Alanine [cytosol]

54. L-alanine transport in via proton symport (periplasm) (ALAt2pp)
   L-Alanine [periplasm] + H+ [periplasm] => L-Alanine [cytosol] + H+ [cytosol]
   Genes: ECOK1_4728

55. L-alanine transport in via sodium symport (periplasm) (ALAt4pp)
   Sodium [periplasm] + L-Alanine [periplasm] => Sodium [cytosol] + L-Alanine [cytosol]
   Genes: ECOK1_0007

56. Allantoin transport in via proton symport (periplasm) (ALLTNt2rpp)
   H+ [periplasm] + Allantoin [periplasm] <=> H+ [cytosol] + Allantoin [cytosol]
   Genes: ECOK1_0493

57. D-allose transport via ABC system (periplasm) (ALLabcpp)
   H2O [cytosol] + D-Allose [periplasm] + ATP [cytosol] => Phosphate [cytosol] + H+ [cytosol] + ADP [cytosol] + D-Allose [cytosol]
   Genes: ECOK1_4600 and ECOK1_4601 and alsC

58. Aerobactin transport via ABC system (periplasm) (ARBTNabcpp)
   Aerobactin [periplasm] + H2O [cytosol] + ATP [cytosol] => Aerobactin [cytosol] + Phosphate [cytosol] + H+ [cytosol] + ADP [cytosol]
   Genes: ECOK1_0156 and ECOK1_0154 and ECOK1_0155

59. Arbutin transport via PEP:Pyr PTS (periplasm) (ARBTptspp)
   Arbutin [periplasm] + Phosphoenolpyruvate [cytosol] => Arbutin 6-phosphate [cytosol] + Pyruvate [cytosol]
   Genes: (ECOK1_4170 and ECOK1_2732 and ECOK1_2733) or (ECOK1_3087 and ECOK1_2732 and ECOK1_2733)

60. L-ascorbate transport via PEP:Pyr PTS (periplasm) (ASCBptspp)
   Phosphoenolpyruvate [cytosol] + L-Ascorbate [periplasm] => Pyruvate [cytosol] + L-ascorbate-6-phosphate [cytosol]
   Genes: ECOK1_2732 and ECOK1_2733 and ECOK1_4709 and ECOK1_4708 and ECOK1_4707

61. L-asparagine transport via ABC system (periplasm) (ASNabcpp)
   L-Asparagine [periplasm] + H2O [cytosol] + ATP [cytosol] => Phosphate [cytosol] + H+ [cytosol] + L-Asparagine [cytosol] + ADP [cytosol]

62. L-asparagine reversible transport via proton symport (periplasm) (ASNt2rpp)
   L-Asparagine [periplasm] + H+ [periplasm] <=> H+ [cytosol] + L-Asparagine [cytosol]
   Genes: ECOK1_1615

63. L-aspartate transport via ABC system (periplasm) (ASPabcpp), EC 3.6.3.21
   L-Aspartate [periplasm] + ATP [cytosol] + H2O [cytosol] => L-Aspartate [cytosol] + Phosphate [cytosol] + H+ [cytosol] + ADP [cytosol]
   Genes: ECOK1_0658 and ECOK1_0657 and ECOK1_0656 and ECOK1_0655

64. ASPt2rpp
   H+ [periplasm] + L-Aspartate [periplasm] <=> L-Aspartate [cytosol] + H+ [cytosol]

65. Aspartate transport via proton symport (2 H) (periplasm) (ASPt2_2pp)
   2 H+ [periplasm] + L-Aspartate [periplasm] => 2 H+ [cytosol] + L-Aspartate [cytosol]
   Genes: ECOK1_3968

66. L-asparate transport via proton symport (3 H) (periplasm) (ASPt2_3pp)
   3 H+ [periplasm] + L-Aspartate [periplasm] => 3 H+ [cytosol] + L-Aspartate [cytosol]
   Genes: ECOK1_4650 or ECOK1_4634

67. L-aspartate transport in via proton symport (periplasm) (ASPt2pp)
   H+ [periplasm] + L-Aspartate [periplasm] => L-Aspartate [cytosol] + H+ [cytosol]
   Genes: ECOK1_4583

68. Beta-alanine transport in via proton symport (periplasm) (BALAt2pp)
   H+ [periplasm] + beta-Alanine [periplasm] => beta-Alanine [cytosol] + H+ [cytosol]
   Genes: ECOK1_4728

69. Biotin transport via proton symport (periplasm) (BTNt2ipp)
   H+ [periplasm] + Biotin [periplasm] => H+ [cytosol] + Biotin [cytosol]

70. Butanesulfonate transport via ABC system (periplasm) (BUTSO3abcpp)
   butanesulfonate [periplasm] + H2O [cytosol] + ATP [cytosol] => butanesulfonate [cytosol] + Phosphate [cytosol] + ADP [cytosol] + H+ [cytosol]
   Genes: (ECOK1_1003 and ECOK1_1000 and ECOK1_1001) or (ECOK1_0347 and ECOK1_0348 and ECOK1_0349)

71. Butyrate transport via proton symport, reversible (periplasm) (BUTt2rpp)
   H+ [periplasm] + Butyrate (n-C4:0) [periplasm] <=> Butyrate (n-C4:0) [cytosol] + H+ [cytosol]
   Genes: ECOK1_2458

72. Cobinamide transport via ABC system (uptake, periplasm) (CBIuabcpp), EC 3.6.3.33
   Cobinamide [periplasm] + H2O [cytosol] + ATP [cytosol] => Cobinamide [cytosol] + Phosphate [cytosol] + ADP [cytosol] + H+ [cytosol]
   Genes: ECOK1_1831 and ECOK1_1829 and ECOK1_0161

73. Cob(1)alamin transport via ABC system (periplasm) (CBL1abcpp), EC 3.6.3.33
   Cob(I)alamin [periplasm] + H2O [cytosol] + ATP [cytosol] => Cob(I)alamin [cytosol] + H+ [cytosol] + ADP [cytosol] + Phosphate [cytosol]
   Genes: ECOK1_1831 and ECOK1_1829 and ECOK1_0161

74. L-Cysteinylglycine (Cys-Gly) transport via ABC system (periplasm) (CGLYabcpp)
   Cys-Gly [periplasm] + H2O [cytosol] + ATP [cytosol] => Cys-Gly [cytosol] + ADP [cytosol] + H+ [cytosol] + Phosphate [cytosol]
   Genes: ECOK1_3990 and ECOK1_3989 and ECOK1_3988 and ECOK1_3987 and ECOK1_3986

75. Choline transport via ABC system (periplasm) (CHLabcpp)
   H2O [cytosol] + ATP [cytosol] + Choline [periplasm] => Phosphate [cytosol] + H+ [cytosol] + ADP [cytosol] + Choline [cytosol]
   Genes: ECOK1_2358 and ECOK1_2359 and ECOK1_2360 and ECOK1_2361

76. Choline transport via proton symport (periplasm) (CHLt2pp)
   H+ [periplasm] + Choline [periplasm] => Choline [cytosol] + H+ [cytosol]
   Genes: ECOK1_0308

77. Chitobiose transport via PEP:Pyr PTS (periplasm) (CHTBSptspp)
   Phosphoenolpyruvate [cytosol] + N,N'-diacetylchitobiose [periplasm] => diacetylchitobiose-6-phosphate [cytosol] + Pyruvate [cytosol]
   Genes: ECOK1_2733

78. CO2 transporter via diffusion (periplasm) (CO2tpp)
   CO2 [periplasm] <=> CO2 [cytosol]
   Genes: none (spontaneous)

79. Coprogen transport via ABC system (periplasm) (CPGNabcpp)
   H2O [cytosol] + coprogen [periplasm] + ATP [cytosol] => coprogen [cytosol] + Phosphate [cytosol] + H+ [cytosol] + ADP [cytosol]
   Genes: ECOK1_0156 and ECOK1_0154 and ECOK1_0155

80. L-carnitine transport via ABC system (periplasm) (CRNabcpp)
   H2O [cytosol] + ATP [cytosol] + L-Carnitine [periplasm] => L-Carnitine [cytosol] + Phosphate [cytosol] + H+ [cytosol] + ADP [cytosol]
   Genes: ECOK1_3045 and ECOK1_3046 and ECOK1_3047

81. L-carnitine outward transport (H+ antiport) (CRNt2rpp)
   H+ [periplasm] + L-Carnitine [periplasm] <=> H+ [cytosol] + L-Carnitine [cytosol]
   Genes: ECOK1_4623

82. Carnitine/butyrobetaine antiporter (periplasm) (CRNt7pp)
   gamma-butyrobetaine [cytosol] + L-Carnitine [periplasm] => gamma-butyrobetaine [periplasm] + L-Carnitine [cytosol]
   Genes: ECOK1_0039

83. Cytosine transport in via proton symport (periplasm) (CSNt2pp)
   H+ [periplasm] + Cytosine [periplasm] => H+ [cytosol] + Cytosine [cytosol]
   Genes: ECOK1_0332

84. Crotonobetaine transport via ABC system (periplasm) (CTBTabcpp)
   crotonobetaine [periplasm] + ATP [cytosol] + H2O [cytosol] => crotonobetaine [cytosol] + Phosphate [cytosol] + H+ [cytosol] + ADP [cytosol]
   Genes: ECOK1_3045 and ECOK1_3046 and ECOK1_3047

85. Cronobetaine outward transport (H+ antiport) (CTBTt2rpp)
   crotonobetaine [periplasm] + H+ [periplasm] <=> crotonobetaine [cytosol] + H+ [cytosol]
   Genes: ECOK1_4623

86. D-cysteine uptake via ABC system (periplasm) (CYSDabcpp)
   D-Cysteine [periplasm] + ATP [cytosol] + H2O [cytosol] => D-Cysteine [cytosol] + ADP [cytosol] + Phosphate [cytosol] + H+ [cytosol]

87. Cytidine transport in via proton symport (periplasm) (CYTDt2pp)
   H+ [periplasm] + Cytidine [periplasm] => H+ [cytosol] + Cytidine [cytosol]
   Genes: ECOK1_2708 or ECOK1_3353

88. CYTDt2rpp
   H+ [periplasm] + Cytidine [periplasm] <=> H+ [cytosol] + Cytidine [cytosol]
   Genes: ECOK1_2722

89. D-LACt2pp
   H+ [periplasm] + D-Lactate [periplasm] <=> H+ [cytosol] + D-Lactate [cytosol]
   Genes: ECOK1_3386

90. Deoxyadenosine transport in via proton symport (periplasm) (DADNt2pp)
   H+ [periplasm] + Deoxyadenosine [periplasm] => H+ [cytosol] + Deoxyadenosine [cytosol]
   Genes: ECOK1_3353 or ECOK1_2708

91. D-alanine transport in via proton symport (periplasm) (DALAt2pp)
   H+ [periplasm] + D-Alanine [periplasm] => D-Alanine [cytosol] + H+ [cytosol]
   Genes: ECOK1_4728

92. M-diaminopimelic acid ABC transport (periplasm) (DAPabcpp)
   ATP [cytosol] + meso-2,6-Diaminoheptanedioate [periplasm] + H2O [cytosol] => meso-2,6-Diaminoheptanedioate [cytosol] + Phosphate [cytosol] + H+ [cytosol] + ADP [cytosol]

93. Deoxycytidine transport in via proton symport (periplasm) (DCYTt2pp)
   H+ [periplasm] + Deoxycytidine [periplasm] => H+ [cytosol] + Deoxycytidine [cytosol]
   Genes: ECOK1_2708 or ECOK1_3353

94. 2-dehydro-3-deoxy-D-gluconate transport via proton symport, reversible (periplasm) (DDGLCNt2rpp)
   H+ [periplasm] + 2-Dehydro-3-deoxy-D-gluconate [periplasm] <=> 2-Dehydro-3-deoxy-D-gluconate [cytosol] + H+ [cytosol]
   Genes: ECOK1_4378

95. Deoxyguanosine transport in via proton symport (periplasm) (DGSNt2pp)
   Deoxyguanosine [periplasm] + H+ [periplasm] => Deoxyguanosine [cytosol] + H+ [cytosol]
   Genes: ECOK1_3353

96. Dihydroxyacetone transport via facilitated diffusion (periplasm) (DHAtpp)
   Dihydroxyacetone [periplasm] <=> Dihydroxyacetone [cytosol]

97. Deoxyinosine transport in via proton symport (periplasm) (DINSt2pp)
   H+ [periplasm] + Deoxyinosine [periplasm] => H+ [cytosol] + Deoxyinosine [cytosol]
   Genes: ECOK1_3353

98. Dimethyl sulfoxide transport via diffusion (periplasm) (DMSOtpp)
   Dimethyl sulfoxide [periplasm] <=> Dimethyl sulfoxide [cytosol]
   Genes: none (spontaneous)

99. D-serine transport in via proton symport (periplasm) (DSERt2pp)
   H+ [periplasm] + D-Serine [periplasm] => D-Serine [cytosol] + H+ [cytosol]
   Genes: ECOK1_4728

100. Deoxyuridine transport in via proton symport (periplasm) (DURIt2pp)
   H+ [periplasm] + Deoxyuridine [periplasm] => Deoxyuridine [cytosol] + H+ [cytosol]
   Genes: ECOK1_3353 or ECOK1_2708

101. Ethanolamine transport in via proton symport (ETHAt2pp)
   Ethanolamine [periplasm] + H+ [periplasm] => Ethanolamine [cytosol] + H+ [cytosol]

102. Ethanesulfonate transport via ABC system (periplasm) (ETHSO3abcpp)
   ATP [cytosol] + ethanesulfonate [periplasm] + H2O [cytosol] => Phosphate [cytosol] + H+ [cytosol] + ADP [cytosol] + ethanesulfonate [cytosol]
   Genes: ECOK1_1003 and ECOK1_1000 and ECOK1_1001

103. Ethanol reversible transport via diffusion (periplasm) (ETOHtrpp)
   Ethanol [periplasm] <=> Ethanol [cytosol]
   Genes: none (spontaneous)

104. Fructose-6-phosphate transport via phosphate antiport (periplasm) (F6Pt6_2pp)
   D-Fructose 6-phosphate [periplasm] + 2 Phosphate [cytosol] => 2 Phosphate [periplasm] + D-Fructose 6-phosphate [cytosol]
   Genes: ECOK1_4119

105. Formaldehyde transport via diffusion (periplasm) (FALDtpp)
   Formaldehyde [periplasm] <=> Formaldehyde [cytosol]
   Genes: none (spontaneous)

106. Enterochelin transport (secretion) (FEENTERtpp)
   H+ [periplasm] + Enterochelin [cytosol] => H+ [cytosol] + Enterochelin [periplasm]
   Genes: ECOK1_0603

107. Fructose transport via PEP:Pyr PTS (f6p generating) (periplasm) (FRUpts2pp)
   D-Fructose [periplasm] + Phosphoenolpyruvate [cytosol] => Pyruvate [cytosol] + D-Fructose 6-phosphate [cytosol]
   Genes: ECOK1_1934 and ECOK1_1935 and ECOK1_1936 and ECOK1_2732 and ECOK1_2733

108. D-fructose transport via PEP:Pyr PTS (periplasm) (FRUptspp)
   Phosphoenolpyruvate [cytosol] + D-Fructose [periplasm] => D-Fructose 1-phosphate [cytosol] + Pyruvate [cytosol]
   Genes: ECOK1_2399 and ECOK1_2401 and ECOK1_2732 and ECOK1_2733

109. L-fucose transport via proton symport (periplasm) (FUCtpp)
   H+ [periplasm] + L-Fucose [periplasm] <=> L-Fucose [cytosol] + H+ [cytosol]
   Genes: ECOK1_3177

110. Fumarate transport via proton symport (2 H) (periplasm) (FUMt2_2pp)
   2 H+ [periplasm] + Fumarate [periplasm] => Fumarate [cytosol] + 2 H+ [cytosol]
   Genes: ECOK1_3968

111. Fumarate transport via proton symport (3 H) (periplasm) (FUMt2_3pp)
   3 H+ [periplasm] + Fumarate [periplasm] => Fumarate [cytosol] + 3 H+ [cytosol]
   Genes: ECOK1_4650 or ECOK1_4634 or ECOK1_0632

112. Sn-glycerol-3-phosphocholine transport via ABC system (periplasm) (G3PCabcpp)
   H2O [cytosol] + ATP [cytosol] + sn-Glycero-3-phosphocholine [periplasm] => sn-Glycero-3-phosphocholine [cytosol] + H+ [cytosol] + ADP [cytosol] + Phosphate [cytosol]
   Genes: ECOK1_3874 and ECOK1_3875 and ECOK1_3872 and ECOK1_3873

113. Sn-glycerol-3-phosphoethanolamine transport via ABC system (periplasm) (G3PEabcpp)
   H2O [cytosol] + sn-Glycero-3-phosphoethanolamine [periplasm] + ATP [cytosol] => sn-Glycero-3-phosphoethanolamine [cytosol] + ADP [cytosol] + Phosphate [cytosol] + H+ [cytosol]
   Genes: ECOK1_3874 and ECOK1_3875 and ECOK1_3872 and ECOK1_3873

114. Sn-glycerol-3-phosphoglycerol transport via ABC system (periplasm) (G3PGabcpp)
   Glycerophosphoglycerol [periplasm] + H2O [cytosol] + ATP [cytosol] => Phosphate [cytosol] + Glycerophosphoglycerol [cytosol] + H+ [cytosol] + ADP [cytosol]
   Genes: ECOK1_3874 and ECOK1_3875 and ECOK1_3872 and ECOK1_3873

115. Sn-glycerol-3-phosphoethanolamine transport via ABC system (periplasm) (G3PIabcpp)
   sn-Glycero-3-phospho-1-inositol [periplasm] + ATP [cytosol] + H2O [cytosol] => Phosphate [cytosol] + H+ [cytosol] + sn-Glycero-3-phospho-1-inositol [cytosol] + ADP [cytosol]
   Genes: ECOK1_3874 and ECOK1_3875 and ECOK1_3872 and ECOK1_3873

116. Sn-glycerol-3-phosphoserine transport via ABC system (periplasm) (G3PSabcpp)
   H2O [cytosol] + ATP [cytosol] + Glycerophosphoserine [periplasm] => Phosphate [cytosol] + ADP [cytosol] + Glycerophosphoserine [cytosol] + H+ [cytosol]
   Genes: ECOK1_3874 and ECOK1_3875 and ECOK1_3872 and ECOK1_3873

117. Glucose-6-phosphate transport via phosphate antiport (periplasm) (G6Pt6_2pp)
   2 Phosphate [cytosol] + D-Glucose 6-phosphate [periplasm] => D-Glucose 6-phosphate [cytosol] + 2 Phosphate [periplasm]
   Genes: ECOK1_4119

118. D-galactonate transport via proton symport (periplasm) (GALCTNt2pp)
   H+ [periplasm] + D-Galactonate [periplasm] => D-Galactonate [cytosol] + H+ [cytosol]
   Genes: ECOK1_4139

119. D-galactarte transport via proton symport, reversible (periplasm) (GALCTt2rpp)
   D-Galactarate [periplasm] + H+ [periplasm] <=> D-Galactarate [cytosol] + H+ [cytosol]
   Genes: ECOK1_3164 or ECOK1_3550

120. Galactitol transport via PEP:Pyr PTS (periplasm) (GALTptspp)
   Phosphoenolpyruvate [cytosol] + Galactitol [periplasm] => Galactitol 1-phosphate [cytosol] + Pyruvate [cytosol]
   Genes: ECOK1_2323 and ECOK1_2322 and ECOK1_2321 and ECOK1_2732 and ECOK1_2733

121. D-galacturonate transport via proton symport, reversible (periplasm) (GALURt2rpp)
   H+ [periplasm] + D-Galacturonate [periplasm] <=> D-Galacturonate [cytosol] + H+ [cytosol]
   Genes: ECOK1_3523

122. D-galactose transport via ABC system (periplasm) (GALabcpp), EC 3.6.3.17
   H2O [cytosol] + ATP [cytosol] + D-Galactose [periplasm] => D-Galactose [cytosol] + Phosphate [cytosol] + ADP [cytosol] + H+ [cytosol]
   Genes: (ECOK1_2380 and ECOK1_2381 and ECOK1_2379) or (ECOK1_4746 and ECOK1_4743 and ECOK1_4744 and ECOK1_4745)

123. D-galactose transport in via proton symport (periplasm) (GALt2pp)
   H+ [periplasm] + D-Galactose [periplasm] => D-Galactose [cytosol] + H+ [cytosol]
   Genes: ECOK1_3331

124. D-Glucosamine 6-phosphate transport via phosphate antiport (periplasm) (GAM6Pt6_2pp)
   2 Phosphate [cytosol] + D-Glucosamine 6-phosphate [periplasm] => D-Glucosamine 6-phosphate [cytosol] + 2 Phosphate [periplasm]
   Genes: ECOK1_4119

125. D-glucosamine transport via PEP:Pyr PTS (periplasm) (GAMptspp)
   D-Glucosamine [periplasm] + Phosphoenolpyruvate [cytosol] => Pyruvate [cytosol] + D-Glucosamine 6-phosphate [cytosol]
   Genes: ECOK1_1934 and ECOK1_1935 and ECOK1_1936 and ECOK1_2732 and ECOK1_2733

126. D-gluconate transport via proton symport, reversible (periplasm) (GLCNt2rpp)
   D-Gluconate [periplasm] + H+ [periplasm] <=> D-Gluconate [cytosol] + H+ [cytosol]
   Genes: ECOK1_3860 or ECOK1_3830 or ECOK1_4782

127. D-glucarate transport via proton symport, reversible (periplasm) (GLCRt2rpp)
   D-Glucarate [periplasm] + H+ [periplasm] <=> D-Glucarate [cytosol] + H+ [cytosol]
   Genes: ECOK1_3550 or ECOK1_3164

128. D-glucuronate transport via proton symport, reversible (periplasm) (GLCURt2rpp)
   H+ [periplasm] + D-Glucuronate [periplasm] <=> D-Glucuronate [cytosol] + H+ [cytosol]
   Genes: ECOK1_4378 or ECOK1_3523

129. D-glucose transport via ABC system (periplasm) (GLCabcpp), EC 3.6.3.17
   D-Glucose [periplasm] + ATP [cytosol] + H2O [cytosol] => Phosphate [cytosol] + H+ [cytosol] + ADP [cytosol] + D-Glucose [cytosol]
   Genes: ECOK1_2380 and ECOK1_2381 and ECOK1_2379

130. D-glucose transport via PEP:Pyr PTS (periplasm) (GLCptspp)
   D-Glucose [periplasm] + Phosphoenolpyruvate [cytosol] => Pyruvate [cytosol] + D-Glucose 6-phosphate [cytosol]
   Genes: (ECOK1_2734 and ECOK1_1739 and ECOK1_2732 and ECOK1_2733) or (ECOK1_2734 and ECOK1_1208 and ECOK1_2732 and ECOK1_2733) or (ECOK1_1934 and ECOK1_1935 and ECOK1_1936 and ECOK1_2732 and ECOK1_2733)

131. D-glucose transport in via proton symport (periplasm) (GLCt2pp)
   D-Glucose [periplasm] + H+ [periplasm] => D-Glucose [cytosol] + H+ [cytosol]
   Genes: ECOK1_3331

132. L-glutamine transport via ABC system (periplasm) (GLNabcpp), EC 3.6.3.21
   L-Glutamine [periplasm] + H2O [cytosol] + ATP [cytosol] => L-Glutamine [cytosol] + Phosphate [cytosol] + H+ [cytosol] + ADP [cytosol]
   Genes: ECOK1_0814 and ECOK1_0813 and ECOK1_0812

133. L-glutamate transport via ABC system (periplasm) (GLUabcpp), EC 3.6.3.21
   H2O [cytosol] + L-Glutamate [periplasm] + ATP [cytosol] => L-Glutamate [cytosol] + Phosphate [cytosol] + H+ [cytosol] + ADP [cytosol]
   Genes: ECOK1_0658 and ECOK1_0657 and ECOK1_0656 and ECOK1_0655

134. 4-aminobutyrate/glutamate antiport (periplasm) (GLUABUTt7pp)
   4-Aminobutanoate [cytosol] + L-Glutamate [periplasm] <=> L-Glutamate [cytosol] + 4-Aminobutanoate [periplasm]
   Genes: ECOK1_1646

135. 4-aminobutyrate transport in via proton symport (periplasm) (ABUTt2pp)
   H+ [periplasm] + 4-Aminobutanoate [periplasm] => H+ [cytosol] + 4-Aminobutanoate [cytosol]
   Genes: ECOK1_3029

136. L-glutamate transport via proton symport, reversible (periplasm) (GLUt2rpp)
   H+ [periplasm] + L-Glutamate [periplasm] <=> L-Glutamate [cytosol] + H+ [cytosol]
   Genes: ECOK1_4583

137. Na+/glutamate symport (periplasm) (GLUt4pp)
   Sodium [periplasm] + L-Glutamate [periplasm] => L-Glutamate [cytosol] + Sodium [cytosol]
   Genes: ECOK1_4095

138. Glyceraldehyde facilitated diffusion (periplasm) (GLYALDtpp)
   D-Glyceraldehyde [periplasm] <=> D-Glyceraldehyde [cytosol]
   Genes: ECOK1_4395

139. Glycine betaine transport via ABC system (periplasm) (GLYBabcpp)
   H2O [cytosol] + Glycine betaine [periplasm] + ATP [cytosol] => Phosphate [cytosol] + ADP [cytosol] + H+ [cytosol] + Glycine betaine [cytosol]
   Genes: ECOK1_2358 and ECOK1_2359 and ECOK1_2360 and ECOK1_2361

140. Glycine betaine transport via proton symport (periplasm) (GLYBt2pp)
   Glycine betaine [periplasm] + H+ [periplasm] => Glycine betaine [cytosol] + H+ [cytosol]
   Genes: ECOK1_4623

141. Sn-Glycerol 2-phosphate transport via ABC system (periplasm) (GLYC2Pabcpp)
   H2O [cytosol] + ATP [cytosol] + Glycerol 2-phosphate [periplasm] => Phosphate [cytosol] + Glycerol 2-phosphate [cytosol] + H+ [cytosol] + ADP [cytosol]
   Genes: ECOK1_3874 and ECOK1_3875 and ECOK1_3872 and ECOK1_3873

142. Sn-Glycerol 3-phosphate transport via ABC system (periplasm) (GLYC3Pabcpp), EC 3.6.3.20
   Glycerol 3-phosphate [periplasm] + ATP [cytosol] + H2O [cytosol] => Phosphate [cytosol] + H+ [cytosol] + ADP [cytosol] + Glycerol 3-phosphate [cytosol]
   Genes: ECOK1_3874 and ECOK1_3875 and ECOK1_3872 and ECOK1_3873

143. Glycerol-3-phosphate : phosphate antiporter (periplasm) (GLYC3Pt6pp)
   Phosphate [cytosol] + Glycerol 3-phosphate [periplasm] => Phosphate [periplasm] + Glycerol 3-phosphate [cytosol]
   Genes: ECOK1_2474

144. D-glycerate transport via proton symport, reversible (periplasm) (GLYCAt2rpp)
   (R)-Glycerate [periplasm] + H+ [periplasm] <=> (R)-Glycerate [cytosol] + H+ [cytosol]
   Genes: ECOK1_3164 or ECOK1_3550

145. Glycolate transport via proton symport, reversible (periplasm) (GLYCLTt2rpp)
   Glycolate [periplasm] + H+ [periplasm] <=> Glycolate [cytosol] + H+ [cytosol]
   Genes: ECOK1_3386

146. Glycolate transport via sodium symport (periplasm) (GLYCLTt4pp)
   Sodium [periplasm] + Glycolate [periplasm] => Sodium [cytosol] + Glycolate [cytosol]
   Genes: ECOK1_4572

147. Glycerol transport via channel (periplasm) (GLYCtpp)
   Glycerol [cytosol] <=> Glycerol [periplasm]
   Genes: ECOK1_4395 (can also be spontaneous)

148. Glycine transport in via proton symport (periplasm) (GLYt2pp)
   H+ [periplasm] + Glycine [periplasm] => Glycine [cytosol] + H+ [cytosol]
   Genes: ECOK1_4728

149. GLYt2rpp
   H+ [periplasm] + Glycine [periplasm] <=> Glycine [cytosol] + H+ [cytosol]

150. Glycine transport in via sodium symport (periplasm) (GLYt4pp)
   Glycine [periplasm] + Sodium [periplasm] => Glycine [cytosol] + Sodium [cytosol]
   Genes: ECOK1_0007

151. Guanosine transport in via proton symport (periplasm) (GSNt2pp)
   H+ [periplasm] + Guanosine [periplasm] => H+ [cytosol] + Guanosine [cytosol]
   Genes: ECOK1_3353

152. Guanine transport in via proton symport (periplasm) (GUAt2pp)
   H+ [periplasm] + Guanine [periplasm] => Guanine [cytosol] + H+ [cytosol]
   Genes: ECOK1_4096

153. Guanine transport via diffusion (periplasm) (GUAtpp)
   Guanine [periplasm] <=> Guanine [cytosol]

154. H2O transport via diffusion (periplasm) (H2Otpp)
   H2O [periplasm] <=> H2O [cytosol]
   Genes: ECOK1_0877 (can also be spontaneous)

155. H2s transport (periplasm) (H2St1pp)
   Hydrogen sulfide [cytosol] => Hydrogen sulfide [periplasm]
   Genes: none (spontaneous)

156. Hydrogen transport diffusion (periplasm) (H2tpp)
   H2 [periplasm] <=> H2 [cytosol]
   Genes: none (spontaneous)

157. Hexanoate transport via proton symport, reversible (periplasm) (HEXt2rpp)
   H+ [periplasm] + Hexanoate (n-C6:0) [periplasm] <=> Hexanoate (n-C6:0) [cytosol] + H+ [cytosol]
   Genes: ECOK1_2458

158. L-histidine transport via ABC system (periplasm) (HISabcpp), EC 3.6.3.21
   L-Histidine [periplasm] + ATP [cytosol] + H2O [cytosol] => L-Histidine [cytosol] + Phosphate [cytosol] + H+ [cytosol] + ADP [cytosol]
   Genes: ECOK1_2542 and ECOK1_2540 and ECOK1_2539 and ECOK1_2541

159. L-histidine reversible transport via proton symport (periplasm) (HISt2rpp)
   L-Histidine [periplasm] + H+ [periplasm] <=> H+ [cytosol] + L-Histidine [cytosol]
   Genes: ECOK1_0111

160. L-homoserineserine efflux via proton symport (HOMt2pp)
   H+ [periplasm] + L-Homoserine [cytosol] => H+ [cytosol] + L-Homoserine [periplasm]
   Genes: ECOK1_0816 or ECOK1_4274

161. Hypoxanthine transport (periplasm) (HYXNtpp)
   Hypoxanthine [periplasm] <=> Hypoxanthine [cytosol]

162. L-idonate transport via proton symport, reversible (periplasm) (IDONt2rpp), EC 3.6.3
   H+ [periplasm] + L-Idonate [periplasm] <=> H+ [cytosol] + L-Idonate [cytosol]
   Genes: ECOK1_4782

163. L-isoleucine transport via ABC system (periplasm) (ILEabcpp)
   ATP [cytosol] + L-Isoleucine [periplasm] + H2O [cytosol] => L-Isoleucine [cytosol] + Phosphate [cytosol] + H+ [cytosol] + ADP [cytosol]
   Genes: ECOK1_3876 and ECOK1_3877 and ECOK1_3879 and ECOK1_3883 and ECOK1_3878

164. L-isoleucine reversible transport via proton symport (periplasm) (ILEt2rpp)
   H+ [periplasm] + L-Isoleucine [periplasm] <=> H+ [cytosol] + L-Isoleucine [cytosol]
   Genes: ECOK1_0381

165. Indole transport via proton symport, reversible (periplasm) (INDOLEt2rpp)
   Indole [periplasm] + H+ [periplasm] <=> Indole [cytosol] + H+ [cytosol]
   Genes: ECOK1_3581

166. Na+/myo-inositol symporter (periplasm) (INOSTt4pp)
   Sodium [periplasm] + myo-Inositol [periplasm] => myo-Inositol [cytosol] + Sodium [cytosol]
   Genes: ECOK1_4132

167. Inosine transport in via proton symport (periplasm) (INSt2pp)
   H+ [periplasm] + Inosine [periplasm] => Inosine [cytosol] + H+ [cytosol]
   Genes: ECOK1_3353

168. INSt2rpp
   H+ [periplasm] + Inosine [periplasm] <=> Inosine [cytosol] + H+ [cytosol]
   Genes: ECOK1_2722

169. Isethionate transport via ABC system (periplasm) (ISETACabcpp)
   Isethionic acid [periplasm] + H2O [cytosol] + ATP [cytosol] => Phosphate [cytosol] + Isethionic acid [cytosol] + H+ [cytosol] + ADP [cytosol]
   Genes: (ECOK1_0347 and ECOK1_0348 and ECOK1_0349) or (ECOK1_1003 and ECOK1_1000 and ECOK1_1001)